Inositol phosphate metabolism in Gluconobacter oxydans (strain 621H)
Subsystem of Path2Models BMID000000140867, a genome-scale metabolic model of Gluconobacter oxydans (strain 621H). It holds 11 reactions and 14 genes.
The model assigns no subsystems; reactions are grouped by the KEGG pathway of their KEGG reaction, so a group may be only a fragment of its pathway. Arrows are two-way because the pipeline did not curate directions.

reaction | equation | compartment | EC | gene rule | PMID
MNXR5115_i: D-glyceraldehyde-3-phosphate aldose-ketose-isomerase | glycerone phosphate ⇌ D-glyceraldehyde 3-phosphate | intracellular | 5.3.1.1 | GOX2217 or GOX2284 or MetaCyc_GHB3_2215_MONOMER or MetaCyc_GHB3_2282_MONOMER | -
MNXR6331_i: myo-inositol-hexakisphosphate 4-phosphohydrolase | H2O + 1D-myo-inositol hexakisphosphate ⇌ 1D-myo-inositol 1,2,3,5,6-pentakisphosphate(10-) + phosphate | intracellular | 3.1.3.26, 3.1.3.62 | GOX1076 | -
MNXR3547_i: 1D-myo-Inositol 4-phosphate phosphohydrolase | H2O + 1D-myo-inositol 4-phosphate(2-) ⇌ myo-inositol + phosphate | intracellular | 3.1.3.25 | GOX0064 or GOX0237 or GOX2045 or MetaCyc_GHB3_64_MONOMER or MetaCyc_GHB3_237_MONOMER or MetaCyc_GHB3_2043_MONOMER | -
MNXR3546_i: 1D-myo-Inositol 3-phosphate phosphohydrolase | H2O + 1D-myo-inositol 3-phosphate(2-) ⇌ myo-inositol + phosphate | intracellular | 3.1.3.25 | GOX0064 or GOX0237 or GOX2045 or MetaCyc_GHB3_64_MONOMER or MetaCyc_GHB3_237_MONOMER or MetaCyc_GHB3_2043_MONOMER | -
MNXR3109_i: myo-Inositol:NAD+ 2-oxidoreductase | H(+) + NADH(2-) + 2,4,6/3,5-pentahydroxycyclohexanone ⇌ myo-inositol + NAD(+) | intracellular | 1.1.1.18 | GOX1187 | -
MNXR3542_i: 1D-myo-Inositol 1-phosphate phosphohydrolase | H2O + 1D-myo-inositol 1-phosphate(2-) ⇌ myo-inositol + phosphate | intracellular | 3.1.3.25 | GOX0064 or GOX0237 or GOX2045 | -
MNXR36685_i: D-chiro-inositol:NAD+ oxidoreductase | H(+) + NADH(2-) + 2D-2,3,5/4,6-pentahydroxycyclohexanone ⇌ 1D-chiro-inositol + NAD(+) | intracellular | 1.1.1.18, 1.1.1.n6 | GOX1187 | -
MNXR15313_i: 1-Phosphatidyl-D-myo-inositol inositolphosphohydrolase | H2O + a 1-phosphatidyl-1D-myo-inositol ⇌ 1,2-diacyl-sn-glycerol + 1D-myo-inositol 1-phosphate(2-) | intracellular | 3.1.4.3, 4.6.1.13 | GOX2176 | -
MNXR54751_i: 1-Phosphatidyl-1D-myo-inositol-4,5-bisphosphate inositoltrisphosphohydrolase | H2O + 1-phosphatidyl-1D-myo-inositol 3,4-bisphosphate ⇌ H(+) + 1D-myo-inositol 1,4,5-trisphosphate + 1,2-diacyl-sn-glycerol | intracellular | 3.1.4.11 | - | -
MNXR57735_i: 2,4,6/3,5-Pentahydroxycyclohexanone hydro-lyase | H(+) + 3D-3,5/4-trihydroxycyclohexane-1,2-dione + H2O ⇌ 2,4,6/3,5-pentahydroxycyclohexanone | intracellular | 4.2.1.44 | GOX1183 | -
MNXR60386_i: 1D-myo-inositol-3-phosphate lyase (isomerizing) | beta-D-glucose 6-phosphate(2-) ⇌ 1D-myo-inositol 3-phosphate(2-) | intracellular | 5.5.1.4 | - | -

Genes: GOX2217, GOX2284, MetaCyc_GHB3_2215_MONOMER, MetaCyc_GHB3_2282_MONOMER, GOX0064, GOX0237, GOX2045, MetaCyc_GHB3_64_MONOMER, MetaCyc_GHB3_237_MONOMER, MetaCyc_GHB3_2043_MONOMER, GOX1187, GOX1076, GOX2176, GOX1183